A KEGG organism pathway
Organism: Lactococcus lactis subsp. cremoris A76 (Prokaryotes > Bacteria > Bacilli > Lactococcus)
Derived from the reference map by orthology, which does not show that the pathway is active here.

Reaction sequence 1
(1) Dimethylallyl diphosphate + Isopentenyl diphosphate => Geranyl diphosphate. Dimethylallyl diphosphate + Isopentenyl diphosphate <=> Diphosphate + Geranyl diphosphate (R01658, EC 2.5.1.1). Catalysed by geranylgeranyl diphosphate synthase, type II: llh_8410.
(2) Geranyl diphosphate + Isopentenyl diphosphate => trans,trans-Farnesyl diphosphate. Geranyl diphosphate + Isopentenyl diphosphate <=> Diphosphate + trans,trans-Farnesyl diphosphate (R02003, EC 2.5.1.10). Catalysed by geranylgeranyl diphosphate synthase, type II: llh_8410.
(3) trans,trans-Farnesyl diphosphate + Isopentenyl diphosphate => Geranylgeranyl diphosphate. trans,trans-Farnesyl diphosphate + Isopentenyl diphosphate <=> Diphosphate + Geranylgeranyl diphosphate (R02061, EC 2.5.1.29). Catalysed by geranylgeranyl diphosphate synthase, type II: llh_8410.

Reaction sequence 2 (genes listed for only part of it)
(1) Acetyl-CoA <=> Acetoacetyl-CoA. 2 Acetyl-CoA <=> CoA + Acetoacetyl-CoA (R00238, EC 2.3.1.9). Catalysed by acetyl-CoA C-acetyltransferase: llh_4675.
(2) Acetoacetyl-CoA + Acetyl-CoA => (S)-3-Hydroxy-3-methylglutaryl-CoA. (S)-3-Hydroxy-3-methylglutaryl-CoA + CoA <=> Acetyl-CoA + H2O + Acetoacetyl-CoA (R01978, EC 2.3.3.10). Catalysed by hydroxymethylglutaryl-CoA synthase: llh_4670.
(3) (S)-3-Hydroxy-3-methylglutaryl-CoA => (R)-Mevalonate. Reaction R02082. No gene is listed for this step.
(4) (R)-Mevalonate => (R)-5-Phosphomevalonate. ATP + (R)-Mevalonate <=> ADP + (R)-5-Phosphomevalonate (R02245, EC 2.7.1.36). Catalysed by mevalonate kinase: llh_2370.
(5) (R)-5-Phosphomevalonate => (R)-5-Diphosphomevalonate. ATP + (R)-5-Phosphomevalonate <=> ADP + (R)-5-Diphosphomevalonate (R03245, EC 2.7.4.2). Catalysed by phosphomevalonate kinase: llh_2380.
(6) (R)-5-Diphosphomevalonate => Isopentenyl diphosphate. ATP + (R)-5-Diphosphomevalonate <=> ADP + Orthophosphate + Isopentenyl diphosphate + CO2 (R01121, EC 4.1.1.33). Catalysed by diphosphomevalonate decarboxylase: llh_2375.
(7) Isopentenyl diphosphate <=> Dimethylallyl diphosphate (R01123, EC 5.3.3.2). Catalysed by isopentenyl-diphosphate Delta-isomerase: llh_2390.

Further reactions
(S)-3-Hydroxy-3-methylglutaryl-CoA <=> (R)-Mevalonate. (R)-Mevalonate + CoA + 2 NAD+ <=> (S)-3-Hydroxy-3-methylglutaryl-CoA + 2 NADH + 2 H+ (R02081, EC 1.1.1.88). Catalysed by hydroxymethylglutaryl-CoA reductase: llh_4680.
D-Glyceraldehyde 3-phosphate + Pyruvate <=> 1-Deoxy-D-xylulose 5-phosphate. Pyruvate + D-Glyceraldehyde 3-phosphate <=> 1-Deoxy-D-xylulose 5-phosphate + CO2 (R05636, EC 2.2.1.7). Catalysed by 1-deoxy-D-xylulose-5-phosphate synthase: llh_4070, llh_5360.
trans,trans-Farnesyl diphosphate => di-trans,poly-cis-Undecaprenyl diphosphate. trans,trans-Farnesyl diphosphate + 8 Isopentenyl diphosphate <=> di-trans,poly-cis-Undecaprenyl diphosphate + 8 Diphosphate (R06447, EC 2.5.1.31). Catalysed by undecaprenyl diphosphate synthase: llh_12375.

Compounds on the reference map, across all species
Pyruvate; Acetyl-CoA; D-Glyceraldehyde 3-phosphate; Isopentenyl diphosphate; Dimethylallyl diphosphate; Acetoacetyl-CoA; Geranyl diphosphate; Geranylgeranyl diphosphate; (S)-3-Hydroxy-3-methylglutaryl-CoA; (R)-Mevalonate; trans,trans-Farnesyl diphosphate; (R)-5-Phosphomevalonate; (2E,6E)-Farnesol; (R)-5-Diphosphomevalonate; all-trans-Hexaprenyl diphosphate; cis-1,4-Polyisoprene; 2-trans,6-trans-Farnesal; all-trans-Nonaprenyl diphosphate; all-trans-Octaprenyl diphosphate; all-trans-Heptaprenyl diphosphate; Protein C-terminal S-farnesyl-L-cysteine; di-trans,poly-cis-Undecaprenyl diphosphate; Protein C-terminal S-farnesyl-L-cysteine methyl ester; Phytyl diphosphate; ditrans,polycis-Polyprenyl diphosphate; Polyprenol; 2-C-Methyl-D-erythritol 4-phosphate; 4-(Cytidine 5'-diphospho)-2-C-methyl-D-erythritol; 2-Phospho-4-(cytidine 5'-diphospho)-2-C-methyl-D-erythritol; 1-Deoxy-D-xylulose 5-phosphate; 2-C-Methyl-D-erythritol 2,4-cyclodiphosphate; 1-Hydroxy-2-methyl-2-butenyl 4-diphosphate; Isoprene; 2-cis,6-trans-Farnesyl diphosphate; all-trans-Decaprenyl diphosphate; trans,octacis-Decaprenyl diphosphate; Farnesylcysteine; 2-cis,6-cis-Farnesyl diphosphate; tritrans,heptacis-Undecaprenyl diphosphate; trans,polycis-Polyprenyl diphosphate; S-Farnesyl protein; trans,trans-Farnesyl phosphate; Isopentenyl phosphate; (R)-Mevalonate 3-phosphate; (R)-Mevalonate 3,5-bisphosphate; trans-Anhydromevalonate 5-phosphate

Name of this pathway: Terpenoid backbone biosynthesis - Lactococcus lactis subsp. cremoris A76
KEGG pathway llr00900
Class: Metabolism > Metabolism of terpenoids and polyketides

Terpenoids, also known as isoprenoids, are a large class of natural products consisting of isoprene (C5) units. There are two biosynthetic pathways, the mevalonate pathway and the non-mevalonate pathway or the MEP/DOXP pathway, for the terpenoid building blocks: isopentenyl diphosphate (IPP) and dimethylallyl diphosphate (DMAPP). The action of prenyltransferases then generates higher-order building blocks: geranyl diphosphate (GPP), farsenyl diphosphate (FPP), and geranylgeranyl diphosphate (GGPP), which are the precursors of monoterpenoids (C10), sesquiterpenoids (C15), and diterpenoids (C20), respectively. Condensation of these building blocks gives rise to the precursors of sterols (C30) and carotenoids (C40). The MEP/DOXP pathway is absent in higher animals and fungi, but in green plants the MEP/DOXP and mevalonate pathways co-exist in separate cellular compartments. The MEP/DOXP pathway, operating in the plastids, is responsible for the formation of essential oil monoterpenes and linalyl acetate, some sesquiterpenes, diterpenes, and carotenoids and phytol. The mevalonate pathway, operating in the cytosol, gives rise to triterpenes, sterols, and most sesquiterpenes.

Modules complete in this genome
C10-C20 isoprenoid biosynthesis, bacteria (M00364)

Related pathways
Glycolysis / Gluconeogenesis; Ubiquinone and other terpenoid-quinone biosynthesis; Cysteine and methionine metabolism
